filtered-Reactions.tbl (DriesClose/Validation-PaRMMoSaHN): adenine and adenosine salvage I
Organism: an organism or community that the file does not name
15 reactions and 4 genes.

1. Adenosine:phosphate alpha-D-ribosyltransferase, EC 2.4.2.1
   Phosphate + Adenosine <-> Adenine + Ribose 1-phosphate  (cytosol)
   Genes: BCPNCO_10610

2. AMP:diphosphate phospho-D-ribosyltransferase, EC 2.4.2.8
   PRPP + Adenine -> PPi + H+ + AMP  (cytosol)
   Genes: BCPNCO_11640 or BCPNCO_16360

3. Deoxyadenosine:orthophosphate ribosyltransferase, EC 2.4.2.1
   Phosphate + Deoxyadenosine <-> Adenine + deoxyribose-1-phosphate  (cytosol)
   Genes: BCPNCO_10610

4. Deoxyguanosine:orthophosphate ribosyltransferase, EC 2.4.2.2, 2.4.2.4
   Phosphate + Deoxyguanosine <-> Guanine + deoxyribose-1-phosphate  (cytosol)
   Genes: BCPNCO_08025 or BCPNCO_10610

5. GMP:diphosphate 5-phospho-alpha-D-ribosyltransferase, EC 2.4.2.8
   PRPP + Guanine -> PPi + H+ + GMP  (cytosol)
   Genes: BCPNCO_11640 or BCPNCO_16360

6. guanosine:phosphate alpha-D-ribosyltransferase, EC 2.4.2.1
   Phosphate + Guanosine <-> Ribose 1-phosphate + Guanine  (cytosol)
   Genes: BCPNCO_10610

7. inosine:phosphate alpha-D-ribosyltransferase, EC 2.4.2.1
   Phosphate + Inosine <-> Ribose 1-phosphate + HYXN  (cytosol)
   Genes: BCPNCO_10610

8. Deoxyinosine:orthophosphate ribosyltransferase, EC 2.4.2.2, 2.4.2.4
   Phosphate + Deoxyinosine <-> HYXN + deoxyribose-1-phosphate  (cytosol)
   Genes: BCPNCO_08025 or BCPNCO_10610

9. deoxyuridine:orthophosphate 2-deoxy-D-ribosyltransferase, EC 2.4.2.2, 2.4.2.4
   Phosphate + Deoxyuridine <-> Uracil + deoxyribose-1-phosphate  (cytosol)
   Genes: BCPNCO_08025 or BCPNCO_10610

10. purine-nucleoside:phosphate ribosyltransferase, EC 2.4.2.1
   Phosphate + Nebularine <-> Ribose 1-phosphate + Purine  (cytosol)
   Genes: BCPNCO_10610

11. N-Ribosylnicotinamide:orthophosphate ribosyltransferase, EC 2.4.2.1
   Phosphate + N-Ribosylnicotinamide -> H+ + Ribose 1-phosphate + Nicotinamide  (cytosol)
   Genes: BCPNCO_10610

12. Nicotinate D-ribonucleoside:orthophosphate ribosyltransferase, EC 2.4.2.1
   Phosphate + Nicotinate D-ribonucleoside -> H+ + Ribose 1-phosphate + Niacin  (cytosol)
   Genes: BCPNCO_10610

13. Xanthosine:orthophosphate ribosyltransferase, EC 2.4.2.1
   Phosphate + Xanthosine -> Ribose 1-phosphate + XAN  (cytosol)
   Genes: BCPNCO_10610

14. 1-(5'-Phosphoribosyl)-5-amino-4-imidazolecarboxamide:pyrophosphate phosphoribosyltransferase, EC 2.4.2.7
   PRPP + 5-Amino-4-imidazolecarboxyamide -> PPi + H+ + AICAR  (cytosol)
   Genes: BCPNCO_11640

15. adenine phosphoribosyltransferase, EC 2.4.2.7
   PPi + H+ + AICAR <-> PRPP + C04051  (cytosol)
   Genes: BCPNCO_11640